Carotenoid biosynthesis in an organism or community that the file does not name
Subsystem of bg11-EX_photon_e478.046-control_0h_30Context_Model (extrevaro/e-merlin), a genome-scale metabolic model of an organism or community that the file does not name. It holds 13 reactions and 7 genes.
The model file names no subsystems; reactions are grouped by the subsystem or pathway that their identifiers have in BiGG, VMH, KEGG or MetaCyc, so a group may be only a fragment of its pathway.

reaction | equation | compartment | EC | gene rule | PMID
PHYTES: Geranylgeranyl-diphosphate geranylgeranyl-diphosphate geranylgeranyltransferase | 2 Geranylgeranyl diphosphate C20H33O7P2 → Diphosphate + Prephytoene diphosphate | cytosol | 2.5.1.32, 2.5.1.99 | SGL_RS08445 | -
PHYTES2: Prephytoene diphosphate geranylgeranyl-diphosphategeranylgeranyltransferase | Prephytoene diphosphate → Diphosphate + All-trans-Phytoene | cytosol | - | SGL_RS08445 | -
PHYTEDH2: Phytoene dehydrogenase(2) | NADP+ + All-trans-Phytoene → H+ + NADPH + All-trans-Phytofluene | cytosol | - | SGL_RS08440 | -
PHYTFDH1: Phytofluene dehydrogenase | NAD+ + All-trans-Phytofluene → H+ + NADH + Zeta-Carotene | cytosol | - | SGL_RS08440 | -
ZCAROTDH1: Zeta-carotene desaturase | H+ + NADPH + O2 + Zeta-Carotene → 2 H2O + NADP+ + Neurosporene | cytosol | - | SGL_RS11330 and SGL_RS16540 | -
ZCAROTDH2: Zeta-carotene desaturase(2) | H+ + NADPH + O2 + Neurosporene → 2 H2O + NADP+ + Lycopene | cytosol | - | SGL_RS11330 and SGL_RS16540 | -
LYCOPC: Lycopene cyclase | Lycopene → Gamma-Carotene | cytosol | 5.5.1.19 | SGL_RS12160 | -
GCATENEC: Gamma carotene bcyclase | Gamma-Carotene → Beta-Carotene | cytosol | 5.5.1.19 | SGL_RS12160 | -
BCAROHX: Beta-carotene hydroxylase | H+ + NADPH + O2 + Beta-Carotene → H2O + NADP+ + Beta-Cryptoxanthin | cytosol | - | SGL_RS06460 | -
BCAROHX2: Beta-carotene hydroxylase | H+ + NADPH + O2 + Beta-Cryptoxanthin → H2O + NADP+ + Zeaxanthin | cytosol | - | SGL_RS06460 | -
BCAROKE: Beta-carotene ketolase | O2 + Beta-Carotene → H2O + Echinenone | cytosol | 1.13.99, 1.14.99 | SGL_RS15345 | -
PHYTFDH2: Phytofluene dehydrogenase(2) | NADP+ + All-trans-Phytofluene → H+ + NADPH + Zeta-Carotene | cytosol | - | SGL_RS08440 | -
PHYTEDH1: Phytoene dehydrogenase | NAD+ + All-trans-Phytoene → H+ + NADH + All-trans-Phytofluene | cytosol | - | SGL_RS08440 | -

Genes: SGL_RS06460, SGL_RS15345, SGL_RS12160, SGL_RS08445, SGL_RS08440, SGL_RS11330, SGL_RS16540